Tyrosine metabolism in Klebsiella pneumoniae strain KP6973
Subsystem of iYL1228 strain model KP6973, a genome-scale metabolic model of Klebsiella pneumoniae strain KP6973. It holds 9 reactions and 10 genes.

1. 4 hydroxyphenylacetate 3 monooxygenase nadh (HPA3MO), EC 1.14.14.9
   4-Hydroxyphenylacetate + H+ + NADH + O2 => 3-4-Dihydroxyphenylacetate + H2O + NAD+  (cytosol)
   Genes: hpaC [KPN_04779] and hpaB [KPN_04780]

2. 3 4 dihydroxyphenylacetate 2 3 dioxygenase (DHPDO), EC 1.13.11.15
   3-4-Dihydroxyphenylacetate + O2 => 2-Hydroxy-5-carboxymethylmuconate-Semialdehyde + H+  (cytosol)
   Genes: hpaD [KPN_04786]

3. 4 carboxy 2 hydroxymuconate 6 semialdehyde dehydrogenase (CMCMSAD), EC 1.1.1.312, 1.2.1.60
   2-Hydroxy-5-carboxymethylmuconate-Semialdehyde + H2O + NAD+ => 5-Carboxymethyl-2-hydroxymuconate + 2 H+ + NADH  (cytosol)
   Genes: hpaE [KPN_04787]

4. 5 carboxymethyl 2 hydroxymuconate delta isomerase (CMHMI), EC 5.3.3.10
   5-Carboxymethyl-2-hydroxymuconate <=> 5-Carboxy-2-oxohept-3-enedioate  (cytosol)
   Genes: hpaF [KPN_04785]

5. 5 carboxy 2 oxohept 3 enedioate decarboxylation (OPTCCL)
   5-Carboxy-2-oxohept-3-enedioate + H+ => 2-Hydroxyhepta-2-4-dienedioate + CO2  (cytosol)
   Genes: hpaG [KPN_04789]

6. 2-hydroxyhepta-2,4-diene-1,7-dioate isomerase (HHDDI)
   2-Hydroxyhepta-2-4-dienedioate <=> 2-Oxohept-3-ene-1,7-dioate  (cytosol)
   Genes: hpaG [KPN_04788]

7. 2-oxo-hept-3-ene-1,7-dioate hydratase (OHEDH), EC 4.2.1.-
   2-Oxohept-3-ene-1,7-dioate + H2O => 2,4-Dihydroxyhept-2-enedioate  (cytosol)
   Genes: hpaH [KPN_04784]

8. 2,4-dihydroxyhept-2-ene-1,7-dioic acid aldolase (DHEDAA), EC 4.1.2, 4.1.2.52
   2,4-Dihydroxyhept-2-enedioate => Pyruvate + Succinic semialdehyde  (cytosol)
   Genes: hpaI [KPN_04783]

9. Succinate-semialdehyde dehydrogenase (NAD) (SSALx), EC 1.2.1.16, 1.2.1.24
   H2O + NAD+ + Succinic semialdehyde => 2 H+ + NADH + Succinate  (cytosol)
   Genes: gabD [KPN_00256] or KPN_04772